Pathway: Sulfur cycle - Sporosarcina sp. P33
KEGG pathway spor01320
Organism: Sporosarcina sp. P33 (Prokaryotes > Bacteria > Bacilli > Sporosarcina)
Derived from the reference map by orthology, which does not show that the pathway is active here.
Class: Pathway map

Sulfur is one of the six most common chemical elements CHNOPS that constitute living organisms. This map shows a biogeochemical cycle of sulfur compounds and how different microorganisms are responsible for chemical transformations under different environments including atmospheric, hydrospheric and lithospheric environments. Details of chemical reactions and responsible enzymes are shown in map00920 for Sulfur metabolism. Here chemical transformations are represented by KEGG modules, including sulfur reduction from elemental sulfur to hydrogen sulfide by sulfur-reducing bacteria and archaea, sulfide oxidation from hydrogen sulfide to elemental sulfur by sulfur-oxidizing phototrophs, sulfur oxidataion from thiosulfate to sulfate by sulfur-oxidizing chemotrophs, dissimilatory sulfate reduction by sulfate-reducing bacteria and archaea, and assimilatory sulfate reduction by both prokaryotes and eukaryotes excluding animals.

## Assimilatory sulfate reduction, sulfate => H2S (module M00176, complete in this genome)
(1) Sulfate => Adenylyl sulfate. ATP + Sulfate <=> Diphosphate + Adenylyl sulfate (R00529, EC 2.7.7.4). Catalysed by sulfate adenylyltransferase: sat (SporoP33_05425).
(2) Adenylyl sulfate => 3'-Phosphoadenylyl sulfate. ATP + Adenylyl sulfate <=> ADP + 3'-Phosphoadenylyl sulfate (R00509, EC 2.7.1.25). Catalysed by adenylylsulfate kinase: SporoP33_05430.
(3) 3'-Phosphoadenylyl sulfate => Sulfite. Thioredoxin + 3'-Phosphoadenylyl sulfate <=> Thioredoxin disulfide + Sulfite + Adenosine 3',5'-bisphosphate (R02021, EC 1.8.4.8). Catalysed by phosphoadenosine phosphosulfate reductase: SporoP33_05420.
(4) Sulfite => Hydrogen sulfide. Hydrogen sulfide + 3 NADP+ + 3 H2O <=> Sulfite + 3 NADPH + 3 H+ (R00858, EC 1.8.1.2). Catalysed by sulfite reductase (NADPH) flavoprotein alpha-component: SporoP33_05495; sulfite reductase (NADPH) hemoprotein beta-component: SporoP33_05490.

## Further reactions
  Hydrogen sulfide => L-Cysteine. O-Acetyl-L-serine + Hydrogen sulfide <=> L-Cysteine + Acetate (R00897, EC 2.5.1.47). Catalysed by cysteine synthase: SporoP33_02670, SporoP33_09705.
  Links S,S-Dimethyl-beta-propiothetin and Dimethyl sulfide. S,S-Dimethyl-beta-propiothetin + ATP + CoA <=> Dimethyl sulfide + Propenoyl-CoA + ADP + Orthophosphate (R13453). Catalysed by DMSP lyase: SporoP33_05830.

## Modules complete in this genome
  Cysteine biosynthesis, serine => cysteine (M00021)
  Assimilatory sulfate reduction, sulfate => H2S (M00176)
  Dimethylsulfoniopropionate (DMSP) degradation, cleavage pathway, DMSP => propionyl-CoA (M00993)
